KBase model GCF_000024605.1: Phenylalanine, tyrosine and tryptophan biosynthesis
Organism: Ammonifex degensii KC4
19 reactions and 19 genes.
The model file names no subsystems; reactions are grouped by the subsystem or pathway that their identifiers have in BiGG, VMH, KEGG or MetaCyc, so a group may be only a fragment of its pathway.

1. ATP:shikimate 3-phosphotransferase (rxn01739_c0), EC 2.7.1.71
   ATP + Shikimate <=> ADP + H+ + 3-phosphoshikimate  (cytosol)
   Genes: ADEG_RS03365

2. Phosphoenolpyruvate:3-phosphoshikimate 5-O-(1-carboxyvinyl)-transferase (rxn02476_c0), EC 2.5.1.19
   Phosphoenolpyruvate + 3-phosphoshikimate <=> Phosphate + 5-O--1-Carboxyvinyl-3-phosphoshikimate  (cytosol)
   Genes: ADEG_RS05805

3. 5-O-(1-Carboxyvinyl)-3-phosphoshikimate phosphate-lyase (chorismate-forming) (rxn01255_c0), EC 4.2.3.5
   5-O--1-Carboxyvinyl-3-phosphoshikimate => Phosphate + Chorismate  (cytosol)
   Genes: ADEG_RS03360

4. Chorismate pyruvate-lyase (amino-accepting) (rxn00727_c0), EC 4.1.3.27
   L-Glutamine + Chorismate => Pyruvate + L-Glutamate + H+ + Anthranilate  (cytosol)
   Genes: ADEG_RS05865 and ADEG_RS05860

5. N-(5-Phospho-D-ribosyl)anthranilate:pyrophosphate phosphoribosyl-transferase (rxn00791_c0), EC 2.4.2.18
   Anthranilate + PRPP => PPi + H+ + N-5-phosphoribosyl-anthranilate  (cytosol)
   Genes: ADEG_RS05855

6. N-(5-Phospho-beta-D-ribosyl)anthranilate ketol-isomerase (rxn02508_c0), EC 5.3.1.24
   N-5-phosphoribosyl-anthranilate <=> 1-(2-carboxyphenylamino)-1-deoxyribulose 5-phosphate  (cytosol)
   Genes: ADEG_RS05845

7. 1-(2-Carboxyphenylamino)-1-deoxy-D-ribulose-5-phosphate carboxy-lyase(cyclizing) (rxn02507_c0), EC 4.1.1.48
   H+ + 1-(2-carboxyphenylamino)-1-deoxyribulose 5-phosphate => H2O + CO2 + Indoleglycerol phosphate  (cytosol)
   Genes: ADEG_RS05850

8. (1S,2R)-1-C-(indol-3-yl)glycerol 3-phosphate D-glyceraldehyde-3-phosphate-lyase (rxn01682_c0), EC 4.1.2.8, 4.2.1.20
   Indoleglycerol phosphate <=> Glyceraldehyde3-phosphate + indol  (cytosol)
   Genes: ADEG_RS05835 and ADEG_RS05840

9. L-serine hydro-lyase (adding indole; L-tryptophan-forming) (rxn00474_c0), EC 4.2.1.122, 4.2.1.20
   L-Serine + indol => H2O + L-Tryptophan  (cytosol)
   Genes: ADEG_RS05835 and ADEG_RS05840

10. Chorismate pyruvatemutase (rxn01256_c0), EC 5.4.99.5
   Chorismate => Prephenate  (cytosol)
   Genes: ADEG_RS06520

11. Prephenate:NAD+ oxidoreductase(decarboxylating) (rxn01268_c0), EC 1.3.1.12
   NAD + Prephenate => NADH + CO2 + p-hydroxyphenylpyruvate  (cytosol)
   Genes: ADEG_RS05810

12. Prephenate:NADP+ oxidoreductase(decarboxylating) (rxn01269_c0), EC 1.3.1.13
   NADP + Prephenate => NADPH + CO2 + p-hydroxyphenylpyruvate  (cytosol)
   Genes: ADEG_RS05810

13. prephenate hydro-lyase (decarboxylating; phenylpyruvate-forming) (rxn01000_c0), EC 4.2.1.51, 4.2.1.91
   H+ + Prephenate => H2O + CO2 + Phenylpyruvate  (cytosol)
   Genes: ADEG_RS05820

14. L-arogenate:2-oxoglutarate aminotransferase (rxn01270_c0), EC 2.6.1.57, 2.6.1.78
   Oxaloacetate + Pretyrosine <=> L-Aspartate + Prephenate  (cytosol)
   Genes: ADEG_RS05830

15. chorismate pyruvate-lyase (amino-accepting; anthranilate-forming) (rxn00726_c0), EC 4.1.3.27
   NH3 + Chorismate => H2O + Pyruvate + H+ + Anthranilate  (cytosol)
   Genes: ADEG_RS05860 and ADEG_RS05865

16. Shikimate:NADP+ 3-oxidoreductase (rxn01740_c0), EC 1.1.1.25, 1.1.1.282
   NADP + Shikimate <=> NADPH + H+ + 3-Dehydroshikimate  (cytosol)
   Genes: ADEG_RS03355

17. Phosphoenolpyruvate:D-erythrose-4-phosphate C-(1-carboxyvinyl)transferase (phosphate hydrolysing, 2-carboxy-2-oxoethyl-forming) (rxn01332_c0), EC 2.5.1.54, 4.1.2.15
   H2O + Phosphoenolpyruvate + D-Erythrose4-phosphate => Phosphate + DAHP  (cytosol)
   Genes: ADEG_RS05825 and ADEG_RS09650

18. 2-Dehydro-3-deoxy-D-arabino-heptonate 7-phosphate phosphate-lyase (cyclyzing) (rxn02212_c0), EC 4.2.3.4
   DAHP => Phosphate + 5-Dehydroquinate  (cytosol)
   Genes: ADEG_RS03370

19. 3-Dehydroquinate hydro-lyase (rxn02213_c0), EC 4.2.1.10
   5-Dehydroquinate => H2O + 3-Dehydroshikimate  (cytosol)
   Genes: ADEG_RS03385